# Base excision repair - Chlamydia psittaci 08DC60
KEGG pathway cht03410
Organism: Chlamydia psittaci 08DC60 (Prokaryotes > Bacteria > Chlamydiota > Chlamydia)
Projected from a reference pathway through KEGG orthologs, so not all of it need apply to this organism.
Class: Genetic Information Processing > Replication and repair

Base excision repair (BER) is the predominant DNA damage repair pathway for the processing of small base lesions, derived from oxidation and alkylation damages. BER is normally defined as DNA repair initiated by lesion-specific DNA glycosylases and completed by either of the two sub-pathways: short-patch BER where only one nucleotide is replaced and long-patch BER where 2-13 nucleotides are replaced. Each sub-pathway of BER relies on the formation of protein complexes that assemble at the site of the DNA lesion and facilitate repair in a coordinated fashion. This process of complex formation appears to provide an increase in specificity and efficiency to the BER pathway, thereby facilitating the maintenance of genome integrity by preventing the accumulation of highly toxic repair intermediates.

## Genes
* CPS0D_1002: putative DNA repair protein [K10773; EC 3.2.2.-, 4.2.99.18]
* ung (CPS0D_1061): uracil-DNA glycosylase [K03648; EC 3.2.2.27]
* mutY (CPS0D_0430): putative A/G-specific adenine glycosylase [K03575; EC 3.2.2.31]
* CPS0D_0269: DNA-3-methyladenine glycosylase [K03652; EC 3.2.2.21]
* CPS0D_0014: endonuclease IV [K01151; EC 3.1.21.2]
* recJ (CPS0D_0204): single-stranded-DNA-specific exonuclease [K07462; EC 3.1.-.-]
* ligA (CPS0D_0665): NAD-dependent DNA ligase [K01972; EC 6.5.1.2]
